One subsystem of ecModel_batch (SysBioChalmers/EnzymeConstrained_humanModels), a genome-scale metabolic model of Homo sapiens: 659 reactions and 28 genes (part 2 of 3).

234. (No5)
   2.8935e-08 prot_P21266 [extracellular] + pmet_HMR_2072 [cytosol] → estrone-2,3-quinone [cytosol] + GSH [cytosol]
   Genes: GSTM3

235. (No6)
   2.8935e-08 prot_O14880 [extracellular] + pmet_HMR_2072 [cytosol] → estrone-2,3-quinone [cytosol] + GSH [cytosol]
   Genes: MGST3

236. (No7)
   2.8935e-08 prot_P78417 [extracellular] + pmet_HMR_2072 [cytosol] → estrone-2,3-quinone [cytosol] + GSH [cytosol]
   Genes: GSTO1

237. (No8)
   2.8935e-08 prot_Q03013 [extracellular] + pmet_HMR_2072 [cytosol] → estrone-2,3-quinone [cytosol] + GSH [cytosol]
   Genes: GSTM4

238. (No9)
   2.8935e-08 prot_O15217 [extracellular] + pmet_HMR_2072 [cytosol] → estrone-2,3-quinone [cytosol] + GSH [cytosol]
   Genes: GSTA4

239. (No10)
   2.8935e-08 prot_Q9Y2Q3 [extracellular] + pmet_HMR_2072 [cytosol] → estrone-2,3-quinone [cytosol] + GSH [cytosol]
   Genes: GSTK1

240. (reversible) (No2)
   2.0276e-07 prot_P09211 [extracellular] + pmet_HMR_2072_REV [cytosol] → 2-hydroxyestrone-4-S-glutathione [cytosol]
   Genes: GSTP1

241. (reversible) (No3)
   2.0276e-07 prot_Q99735 [extracellular] + pmet_HMR_2072_REV [cytosol] → 2-hydroxyestrone-4-S-glutathione [cytosol]
   Genes: MGST2

242. (reversible) (No4)
   2.0276e-07 prot_O43708 [extracellular] + pmet_HMR_2072_REV [cytosol] → 2-hydroxyestrone-4-S-glutathione [cytosol]
   Genes: GSTZ1

243. (reversible) (No5)
   2.0276e-07 prot_P21266 [extracellular] + pmet_HMR_2072_REV [cytosol] → 2-hydroxyestrone-4-S-glutathione [cytosol]
   Genes: GSTM3

244. (reversible) (No6)
   2.0276e-07 prot_O14880 [extracellular] + pmet_HMR_2072_REV [cytosol] → 2-hydroxyestrone-4-S-glutathione [cytosol]
   Genes: MGST3

245. (reversible) (No7)
   2.0276e-07 prot_P78417 [extracellular] + pmet_HMR_2072_REV [cytosol] → 2-hydroxyestrone-4-S-glutathione [cytosol]
   Genes: GSTO1

246. (reversible) (No8)
   2.0276e-07 prot_Q03013 [extracellular] + pmet_HMR_2072_REV [cytosol] → 2-hydroxyestrone-4-S-glutathione [cytosol]
   Genes: GSTM4

247. (reversible) (No9)
   2.0276e-07 prot_O15217 [extracellular] + pmet_HMR_2072_REV [cytosol] → 2-hydroxyestrone-4-S-glutathione [cytosol]
   Genes: GSTA4

248. (reversible) (No10)
   2.0276e-07 prot_Q9Y2Q3 [extracellular] + pmet_HMR_2072_REV [cytosol] → 2-hydroxyestrone-4-S-glutathione [cytosol]
   Genes: GSTK1

249. (No2)
   2.8935e-08 prot_P09211 [extracellular] + pmet_HMR_2068 [cytosol] → estrone-2,3-quinone [cytosol] + GSH [cytosol]
   Genes: GSTP1

250. (No3)
   2.8935e-08 prot_Q99735 [extracellular] + pmet_HMR_2068 [cytosol] → estrone-2,3-quinone [cytosol] + GSH [cytosol]
   Genes: MGST2

251. (No4)
   2.8935e-08 prot_O43708 [extracellular] + pmet_HMR_2068 [cytosol] → estrone-2,3-quinone [cytosol] + GSH [cytosol]
   Genes: GSTZ1

252. (No5)
   2.8935e-08 prot_P21266 [extracellular] + pmet_HMR_2068 [cytosol] → estrone-2,3-quinone [cytosol] + GSH [cytosol]
   Genes: GSTM3

253. (No6)
   2.8935e-08 prot_O14880 [extracellular] + pmet_HMR_2068 [cytosol] → estrone-2,3-quinone [cytosol] + GSH [cytosol]
   Genes: MGST3

254. (No7)
   2.8935e-08 prot_P78417 [extracellular] + pmet_HMR_2068 [cytosol] → estrone-2,3-quinone [cytosol] + GSH [cytosol]
   Genes: GSTO1

255. (No8)
   2.8935e-08 prot_Q03013 [extracellular] + pmet_HMR_2068 [cytosol] → estrone-2,3-quinone [cytosol] + GSH [cytosol]
   Genes: GSTM4

256. (No9)
   2.8935e-08 prot_O15217 [extracellular] + pmet_HMR_2068 [cytosol] → estrone-2,3-quinone [cytosol] + GSH [cytosol]
   Genes: GSTA4

257. (No10)
   2.8935e-08 prot_Q9Y2Q3 [extracellular] + pmet_HMR_2068 [cytosol] → estrone-2,3-quinone [cytosol] + GSH [cytosol]
   Genes: GSTK1

258. (arm)
   2-hydroxyestrone-1-S-glutathione → pmet_HMR_2069  (mitochondria)
   Genes: MGST1 or GSTP1 or MGST2 or GSTZ1 or GSTM3 or MGST3 or GSTO1 or GSTM4 or GSTA4 or GSTK1

259. (No1)
   2.8935e-08 prot_P10620 [extracellular] + pmet_HMR_2069 [mitochondria] → estrone-2,3-quinone [mitochondria] + GSH [mitochondria]
   Genes: MGST1

260. (reversible) (arm)
   estrone-2,3-quinone + GSH → pmet_HMR_2069_REV  (mitochondria)
   Genes: MGST1 or GSTP1 or MGST2 or GSTZ1 or GSTM3 or MGST3 or GSTO1 or GSTM4 or GSTA4 or GSTK1

261. (reversible) (No1)
   2.0276e-07 prot_P10620 [extracellular] + pmet_HMR_2069_REV [mitochondria] → 2-hydroxyestrone-1-S-glutathione [mitochondria]
   Genes: MGST1

262. (reversible) (No2)
   2.0276e-07 prot_P09211 [extracellular] + pmet_HMR_2069_REV [mitochondria] → 2-hydroxyestrone-1-S-glutathione [mitochondria]
   Genes: GSTP1

263. (reversible) (No3)
   2.0276e-07 prot_Q99735 [extracellular] + pmet_HMR_2069_REV [mitochondria] → 2-hydroxyestrone-1-S-glutathione [mitochondria]
   Genes: MGST2

264. (reversible) (No4)
   2.0276e-07 prot_O43708 [extracellular] + pmet_HMR_2069_REV [mitochondria] → 2-hydroxyestrone-1-S-glutathione [mitochondria]
   Genes: GSTZ1

265. (reversible) (No5)
   2.0276e-07 prot_P21266 [extracellular] + pmet_HMR_2069_REV [mitochondria] → 2-hydroxyestrone-1-S-glutathione [mitochondria]
   Genes: GSTM3

266. (reversible) (No6)
   2.0276e-07 prot_O14880 [extracellular] + pmet_HMR_2069_REV [mitochondria] → 2-hydroxyestrone-1-S-glutathione [mitochondria]
   Genes: MGST3

267. (reversible) (No7)
   2.0276e-07 prot_P78417 [extracellular] + pmet_HMR_2069_REV [mitochondria] → 2-hydroxyestrone-1-S-glutathione [mitochondria]
   Genes: GSTO1

268. (reversible) (No8)
   2.0276e-07 prot_Q03013 [extracellular] + pmet_HMR_2069_REV [mitochondria] → 2-hydroxyestrone-1-S-glutathione [mitochondria]
   Genes: GSTM4

269. (reversible) (No9)
   2.0276e-07 prot_O15217 [extracellular] + pmet_HMR_2069_REV [mitochondria] → 2-hydroxyestrone-1-S-glutathione [mitochondria]
   Genes: GSTA4

270. (reversible) (No10)
   2.0276e-07 prot_Q9Y2Q3 [extracellular] + pmet_HMR_2069_REV [mitochondria] → 2-hydroxyestrone-1-S-glutathione [mitochondria]
   Genes: GSTK1

271. (reversible) (arm)
   estrone-2,3-quinone + GSH → pmet_HMR_2073_REV  (mitochondria)
   Genes: MGST1 or GSTP1 or MGST2 or GSTZ1 or GSTM3 or MGST3 or GSTO1 or GSTM4 or GSTA4 or GSTK1

272. (reversible) (No1)
   2.0276e-07 prot_P10620 [extracellular] + pmet_HMR_2073_REV [mitochondria] → 2-hydroxyestrone-4-S-glutathione [mitochondria]
   Genes: MGST1

273. (arm)
   2-hydroxyestrone-4-S-glutathione → pmet_HMR_2073  (mitochondria)
   Genes: MGST1 or GSTP1 or MGST2 or GSTZ1 or GSTM3 or MGST3 or GSTO1 or GSTM4 or GSTA4 or GSTK1

274. (No1)
   2.8935e-08 prot_P10620 [extracellular] + pmet_HMR_2073 [mitochondria] → estrone-2,3-quinone [mitochondria] + GSH [mitochondria]
   Genes: MGST1

275. (arm)
   17beta-estradiol-3,4-quinone + GSH → pmet_HMR_2096  (mitochondria)
   Genes: MGST1 or GSTP1 or MGST2 or GSTZ1 or GSTM3 or MGST3 or GSTO1 or GSTM4 or GSTA4 or GSTK1

276. (No1)
   2.0276e-07 prot_P10620 [extracellular] + pmet_HMR_2096 [mitochondria] → 4-hydroxy-17beta-estradiol-2-S-glutathione [mitochondria]
   Genes: MGST1

277. (reversible) (arm)
   4-hydroxy-17beta-estradiol-2-S-glutathione → pmet_HMR_2096_REV  (mitochondria)
   Genes: MGST1 or GSTP1 or MGST2 or GSTZ1 or GSTM3 or MGST3 or GSTO1 or GSTM4 or GSTA4 or GSTK1

278. (reversible) (No1)
   2.8935e-08 prot_P10620 [extracellular] + pmet_HMR_2096_REV [mitochondria] → 17beta-estradiol-3,4-quinone [mitochondria] + GSH [mitochondria]
   Genes: MGST1

279. (arm)
   17beta-estradiol-2,3-quinone + GSH → pmet_HMR_2107  (mitochondria)
   Genes: MGST1 or GSTP1 or MGST2 or GSTZ1 or GSTM3 or MGST3 or GSTO1 or GSTM4 or GSTA4 or GSTK1

280. (No1)
   2.0276e-07 prot_P10620 [extracellular] + pmet_HMR_2107 [mitochondria] → 2-hydroxy-17beta-estradiol-4-S-glutathione [mitochondria]
   Genes: MGST1

281. (reversible) (arm)
   2-hydroxy-17beta-estradiol-4-S-glutathione → pmet_HMR_2107_REV  (mitochondria)
   Genes: MGST1 or GSTP1 or MGST2 or GSTZ1 or GSTM3 or MGST3 or GSTO1 or GSTM4 or GSTA4 or GSTK1

282. (reversible) (No1)
   2.8935e-08 prot_P10620 [extracellular] + pmet_HMR_2107_REV [mitochondria] → 17beta-estradiol-2,3-quinone [mitochondria] + GSH [mitochondria]
   Genes: MGST1

283. (arm)
   17beta-estradiol-2,3-quinone + GSH → pmet_HMR_2111  (mitochondria)
   Genes: MGST1 or GSTP1 or MGST2 or GSTZ1 or GSTM3 or MGST3 or GSTO1 or GSTM4 or GSTA4 or GSTK1

284. (No1)
   2.0276e-07 prot_P10620 [extracellular] + pmet_HMR_2111 [mitochondria] → 2-hydroxy-17beta-estradiol-1-S-glutathione [mitochondria]
   Genes: MGST1

285. (reversible) (arm)
   2-hydroxy-17beta-estradiol-1-S-glutathione → pmet_HMR_2111_REV  (mitochondria)
   Genes: MGST1 or GSTP1 or MGST2 or GSTZ1 or GSTM3 or MGST3 or GSTO1 or GSTM4 or GSTA4 or GSTK1

286. (reversible) (No1)
   2.8935e-08 prot_P10620 [extracellular] + pmet_HMR_2111_REV [mitochondria] → 17beta-estradiol-2,3-quinone [mitochondria] + GSH [mitochondria]
   Genes: MGST1

287. (reversible) (arm)
   estrone-3,4-quinone + GSH → pmet_HMR_2084_REV  (mitochondria)
   Genes: MGST1 or GSTP1 or MGST2 or GSTZ1 or GSTM3 or MGST3 or GSTO1 or GSTM4 or GSTA4 or GSTK1

288. (reversible) (No1)
   2.0276e-07 prot_P10620 [extracellular] + pmet_HMR_2084_REV [mitochondria] → 4-hydroxyestrone-2-S-glutathione [mitochondria]
   Genes: MGST1

289. (arm)
   4-hydroxyestrone-2-S-glutathione → pmet_HMR_2084  (mitochondria)
   Genes: MGST1 or GSTP1 or MGST2 or GSTZ1 or GSTM3 or MGST3 or GSTO1 or GSTM4 or GSTA4 or GSTK1

290. (No1)
   2.8935e-08 prot_P10620 [extracellular] + pmet_HMR_2084 [mitochondria] → estrone-3,4-quinone [mitochondria] + GSH [mitochondria]
   Genes: MGST1

291. (No2)
   2.8935e-08 prot_P09211 [extracellular] + pmet_HMR_2084 [mitochondria] → estrone-3,4-quinone [mitochondria] + GSH [mitochondria]
   Genes: GSTP1

292. (No3)
   2.8935e-08 prot_Q99735 [extracellular] + pmet_HMR_2084 [mitochondria] → estrone-3,4-quinone [mitochondria] + GSH [mitochondria]
   Genes: MGST2

293. (No4)
   2.8935e-08 prot_O43708 [extracellular] + pmet_HMR_2084 [mitochondria] → estrone-3,4-quinone [mitochondria] + GSH [mitochondria]
   Genes: GSTZ1

294. (No5)
   2.8935e-08 prot_P21266 [extracellular] + pmet_HMR_2084 [mitochondria] → estrone-3,4-quinone [mitochondria] + GSH [mitochondria]
   Genes: GSTM3

295. (No6)
   2.8935e-08 prot_O14880 [extracellular] + pmet_HMR_2084 [mitochondria] → estrone-3,4-quinone [mitochondria] + GSH [mitochondria]
   Genes: MGST3

296. (No7)
   2.8935e-08 prot_P78417 [extracellular] + pmet_HMR_2084 [mitochondria] → estrone-3,4-quinone [mitochondria] + GSH [mitochondria]
   Genes: GSTO1

297. (No8)
   2.8935e-08 prot_Q03013 [extracellular] + pmet_HMR_2084 [mitochondria] → estrone-3,4-quinone [mitochondria] + GSH [mitochondria]
   Genes: GSTM4

298. (No9)
   2.8935e-08 prot_O15217 [extracellular] + pmet_HMR_2084 [mitochondria] → estrone-3,4-quinone [mitochondria] + GSH [mitochondria]
   Genes: GSTA4

299. (No10)
   2.8935e-08 prot_Q9Y2Q3 [extracellular] + pmet_HMR_2084 [mitochondria] → estrone-3,4-quinone [mitochondria] + GSH [mitochondria]
   Genes: GSTK1

300. (reversible) (No2)
   2.0276e-07 prot_P09211 [extracellular] + pmet_HMR_2084_REV [mitochondria] → 4-hydroxyestrone-2-S-glutathione [mitochondria]
   Genes: GSTP1

301. (reversible) (No3)
   2.0276e-07 prot_Q99735 [extracellular] + pmet_HMR_2084_REV [mitochondria] → 4-hydroxyestrone-2-S-glutathione [mitochondria]
   Genes: MGST2

302. (reversible) (No4)
   2.0276e-07 prot_O43708 [extracellular] + pmet_HMR_2084_REV [mitochondria] → 4-hydroxyestrone-2-S-glutathione [mitochondria]
   Genes: GSTZ1

303. (reversible) (No5)
   2.0276e-07 prot_P21266 [extracellular] + pmet_HMR_2084_REV [mitochondria] → 4-hydroxyestrone-2-S-glutathione [mitochondria]
   Genes: GSTM3

304. (reversible) (No6)
   2.0276e-07 prot_O14880 [extracellular] + pmet_HMR_2084_REV [mitochondria] → 4-hydroxyestrone-2-S-glutathione [mitochondria]
   Genes: MGST3

305. (reversible) (No7)
   2.0276e-07 prot_P78417 [extracellular] + pmet_HMR_2084_REV [mitochondria] → 4-hydroxyestrone-2-S-glutathione [mitochondria]
   Genes: GSTO1

306. (reversible) (No8)
   2.0276e-07 prot_Q03013 [extracellular] + pmet_HMR_2084_REV [mitochondria] → 4-hydroxyestrone-2-S-glutathione [mitochondria]
   Genes: GSTM4

307. (reversible) (No9)
   2.0276e-07 prot_O15217 [extracellular] + pmet_HMR_2084_REV [mitochondria] → 4-hydroxyestrone-2-S-glutathione [mitochondria]
   Genes: GSTA4

308. (reversible) (No10)
   2.0276e-07 prot_Q9Y2Q3 [extracellular] + pmet_HMR_2084_REV [mitochondria] → 4-hydroxyestrone-2-S-glutathione [mitochondria]
   Genes: GSTK1

309. (reversible) (No2)
   2.8935e-08 prot_P09211 [extracellular] + pmet_HMR_2111_REV [mitochondria] → 17beta-estradiol-2,3-quinone [mitochondria] + GSH [mitochondria]
   Genes: GSTP1

310. (reversible) (No3)
   2.8935e-08 prot_Q99735 [extracellular] + pmet_HMR_2111_REV [mitochondria] → 17beta-estradiol-2,3-quinone [mitochondria] + GSH [mitochondria]
   Genes: MGST2

311. (reversible) (No4)
   2.8935e-08 prot_O43708 [extracellular] + pmet_HMR_2111_REV [mitochondria] → 17beta-estradiol-2,3-quinone [mitochondria] + GSH [mitochondria]
   Genes: GSTZ1

312. (reversible) (No5)
   2.8935e-08 prot_P21266 [extracellular] + pmet_HMR_2111_REV [mitochondria] → 17beta-estradiol-2,3-quinone [mitochondria] + GSH [mitochondria]
   Genes: GSTM3

313. (reversible) (No6)
   2.8935e-08 prot_O14880 [extracellular] + pmet_HMR_2111_REV [mitochondria] → 17beta-estradiol-2,3-quinone [mitochondria] + GSH [mitochondria]
   Genes: MGST3

314. (reversible) (No7)
   2.8935e-08 prot_P78417 [extracellular] + pmet_HMR_2111_REV [mitochondria] → 17beta-estradiol-2,3-quinone [mitochondria] + GSH [mitochondria]
   Genes: GSTO1

315. (reversible) (No8)
   2.8935e-08 prot_Q03013 [extracellular] + pmet_HMR_2111_REV [mitochondria] → 17beta-estradiol-2,3-quinone [mitochondria] + GSH [mitochondria]
   Genes: GSTM4

316. (reversible) (No9)
   2.8935e-08 prot_O15217 [extracellular] + pmet_HMR_2111_REV [mitochondria] → 17beta-estradiol-2,3-quinone [mitochondria] + GSH [mitochondria]
   Genes: GSTA4

317. (reversible) (No10)
   2.8935e-08 prot_Q9Y2Q3 [extracellular] + pmet_HMR_2111_REV [mitochondria] → 17beta-estradiol-2,3-quinone [mitochondria] + GSH [mitochondria]
   Genes: GSTK1

318. (No2)
   2.0276e-07 prot_P09211 [extracellular] + pmet_HMR_2111 [mitochondria] → 2-hydroxy-17beta-estradiol-1-S-glutathione [mitochondria]
   Genes: GSTP1

319. (No3)
   2.0276e-07 prot_Q99735 [extracellular] + pmet_HMR_2111 [mitochondria] → 2-hydroxy-17beta-estradiol-1-S-glutathione [mitochondria]
   Genes: MGST2

320. (No4)
   2.0276e-07 prot_O43708 [extracellular] + pmet_HMR_2111 [mitochondria] → 2-hydroxy-17beta-estradiol-1-S-glutathione [mitochondria]
   Genes: GSTZ1

321. (No5)
   2.0276e-07 prot_P21266 [extracellular] + pmet_HMR_2111 [mitochondria] → 2-hydroxy-17beta-estradiol-1-S-glutathione [mitochondria]
   Genes: GSTM3

322. (No6)
   2.0276e-07 prot_O14880 [extracellular] + pmet_HMR_2111 [mitochondria] → 2-hydroxy-17beta-estradiol-1-S-glutathione [mitochondria]
   Genes: MGST3

323. (No7)
   2.0276e-07 prot_P78417 [extracellular] + pmet_HMR_2111 [mitochondria] → 2-hydroxy-17beta-estradiol-1-S-glutathione [mitochondria]
   Genes: GSTO1

324. (No8)
   2.0276e-07 prot_Q03013 [extracellular] + pmet_HMR_2111 [mitochondria] → 2-hydroxy-17beta-estradiol-1-S-glutathione [mitochondria]
   Genes: GSTM4

325. (No9)
   2.0276e-07 prot_O15217 [extracellular] + pmet_HMR_2111 [mitochondria] → 2-hydroxy-17beta-estradiol-1-S-glutathione [mitochondria]
   Genes: GSTA4

326. (No10)
   2.0276e-07 prot_Q9Y2Q3 [extracellular] + pmet_HMR_2111 [mitochondria] → 2-hydroxy-17beta-estradiol-1-S-glutathione [mitochondria]
   Genes: GSTK1

327. (reversible) (No2)
   2.8935e-08 prot_P09211 [extracellular] + pmet_HMR_2107_REV [mitochondria] → 17beta-estradiol-2,3-quinone [mitochondria] + GSH [mitochondria]
   Genes: GSTP1

328. (reversible) (No3)
   2.8935e-08 prot_Q99735 [extracellular] + pmet_HMR_2107_REV [mitochondria] → 17beta-estradiol-2,3-quinone [mitochondria] + GSH [mitochondria]
   Genes: MGST2

329. (reversible) (No4)
   2.8935e-08 prot_O43708 [extracellular] + pmet_HMR_2107_REV [mitochondria] → 17beta-estradiol-2,3-quinone [mitochondria] + GSH [mitochondria]
   Genes: GSTZ1

330. (reversible) (No5)
   2.8935e-08 prot_P21266 [extracellular] + pmet_HMR_2107_REV [mitochondria] → 17beta-estradiol-2,3-quinone [mitochondria] + GSH [mitochondria]
   Genes: GSTM3

331. (reversible) (No6)
   2.8935e-08 prot_O14880 [extracellular] + pmet_HMR_2107_REV [mitochondria] → 17beta-estradiol-2,3-quinone [mitochondria] + GSH [mitochondria]
   Genes: MGST3

332. (reversible) (No7)
   2.8935e-08 prot_P78417 [extracellular] + pmet_HMR_2107_REV [mitochondria] → 17beta-estradiol-2,3-quinone [mitochondria] + GSH [mitochondria]
   Genes: GSTO1

333. (reversible) (No8)
   2.8935e-08 prot_Q03013 [extracellular] + pmet_HMR_2107_REV [mitochondria] → 17beta-estradiol-2,3-quinone [mitochondria] + GSH [mitochondria]
   Genes: GSTM4

334. (reversible) (No9)
   2.8935e-08 prot_O15217 [extracellular] + pmet_HMR_2107_REV [mitochondria] → 17beta-estradiol-2,3-quinone [mitochondria] + GSH [mitochondria]
   Genes: GSTA4

335. (reversible) (No10)
   2.8935e-08 prot_Q9Y2Q3 [extracellular] + pmet_HMR_2107_REV [mitochondria] → 17beta-estradiol-2,3-quinone [mitochondria] + GSH [mitochondria]
   Genes: GSTK1

336. (No2)
   2.0276e-07 prot_P09211 [extracellular] + pmet_HMR_2107 [mitochondria] → 2-hydroxy-17beta-estradiol-4-S-glutathione [mitochondria]
   Genes: GSTP1

337. (No3)
   2.0276e-07 prot_Q99735 [extracellular] + pmet_HMR_2107 [mitochondria] → 2-hydroxy-17beta-estradiol-4-S-glutathione [mitochondria]
   Genes: MGST2

338. (No4)
   2.0276e-07 prot_O43708 [extracellular] + pmet_HMR_2107 [mitochondria] → 2-hydroxy-17beta-estradiol-4-S-glutathione [mitochondria]
   Genes: GSTZ1

339. (No5)
   2.0276e-07 prot_P21266 [extracellular] + pmet_HMR_2107 [mitochondria] → 2-hydroxy-17beta-estradiol-4-S-glutathione [mitochondria]
   Genes: GSTM3

340. (No6)
   2.0276e-07 prot_O14880 [extracellular] + pmet_HMR_2107 [mitochondria] → 2-hydroxy-17beta-estradiol-4-S-glutathione [mitochondria]
   Genes: MGST3

341. (No7)
   2.0276e-07 prot_P78417 [extracellular] + pmet_HMR_2107 [mitochondria] → 2-hydroxy-17beta-estradiol-4-S-glutathione [mitochondria]
   Genes: GSTO1

342. (No8)
   2.0276e-07 prot_Q03013 [extracellular] + pmet_HMR_2107 [mitochondria] → 2-hydroxy-17beta-estradiol-4-S-glutathione [mitochondria]
   Genes: GSTM4

343. (No9)
   2.0276e-07 prot_O15217 [extracellular] + pmet_HMR_2107 [mitochondria] → 2-hydroxy-17beta-estradiol-4-S-glutathione [mitochondria]
   Genes: GSTA4

344. (No10)
   2.0276e-07 prot_Q9Y2Q3 [extracellular] + pmet_HMR_2107 [mitochondria] → 2-hydroxy-17beta-estradiol-4-S-glutathione [mitochondria]
   Genes: GSTK1

345. (reversible) (No2)
   2.8935e-08 prot_P09211 [extracellular] + pmet_HMR_2096_REV [mitochondria] → 17beta-estradiol-3,4-quinone [mitochondria] + GSH [mitochondria]
   Genes: GSTP1

346. (reversible) (No3)
   2.8935e-08 prot_Q99735 [extracellular] + pmet_HMR_2096_REV [mitochondria] → 17beta-estradiol-3,4-quinone [mitochondria] + GSH [mitochondria]
   Genes: MGST2

347. (reversible) (No4)
   2.8935e-08 prot_O43708 [extracellular] + pmet_HMR_2096_REV [mitochondria] → 17beta-estradiol-3,4-quinone [mitochondria] + GSH [mitochondria]
   Genes: GSTZ1

348. (reversible) (No5)
   2.8935e-08 prot_P21266 [extracellular] + pmet_HMR_2096_REV [mitochondria] → 17beta-estradiol-3,4-quinone [mitochondria] + GSH [mitochondria]
   Genes: GSTM3

349. (reversible) (No6)
   2.8935e-08 prot_O14880 [extracellular] + pmet_HMR_2096_REV [mitochondria] → 17beta-estradiol-3,4-quinone [mitochondria] + GSH [mitochondria]
   Genes: MGST3

350. (reversible) (No7)
   2.8935e-08 prot_P78417 [extracellular] + pmet_HMR_2096_REV [mitochondria] → 17beta-estradiol-3,4-quinone [mitochondria] + GSH [mitochondria]
   Genes: GSTO1

351. (reversible) (No8)
   2.8935e-08 prot_Q03013 [extracellular] + pmet_HMR_2096_REV [mitochondria] → 17beta-estradiol-3,4-quinone [mitochondria] + GSH [mitochondria]
   Genes: GSTM4

352. (reversible) (No9)
   2.8935e-08 prot_O15217 [extracellular] + pmet_HMR_2096_REV [mitochondria] → 17beta-estradiol-3,4-quinone [mitochondria] + GSH [mitochondria]
   Genes: GSTA4

353. (reversible) (No10)
   2.8935e-08 prot_Q9Y2Q3 [extracellular] + pmet_HMR_2096_REV [mitochondria] → 17beta-estradiol-3,4-quinone [mitochondria] + GSH [mitochondria]
   Genes: GSTK1

354. (No2)
   2.0276e-07 prot_P09211 [extracellular] + pmet_HMR_2096 [mitochondria] → 4-hydroxy-17beta-estradiol-2-S-glutathione [mitochondria]
   Genes: GSTP1

355. (No3)
   2.0276e-07 prot_Q99735 [extracellular] + pmet_HMR_2096 [mitochondria] → 4-hydroxy-17beta-estradiol-2-S-glutathione [mitochondria]
   Genes: MGST2

356. (No4)
   2.0276e-07 prot_O43708 [extracellular] + pmet_HMR_2096 [mitochondria] → 4-hydroxy-17beta-estradiol-2-S-glutathione [mitochondria]
   Genes: GSTZ1

357. (No5)
   2.0276e-07 prot_P21266 [extracellular] + pmet_HMR_2096 [mitochondria] → 4-hydroxy-17beta-estradiol-2-S-glutathione [mitochondria]
   Genes: GSTM3

358. (No6)
   2.0276e-07 prot_O14880 [extracellular] + pmet_HMR_2096 [mitochondria] → 4-hydroxy-17beta-estradiol-2-S-glutathione [mitochondria]
   Genes: MGST3

359. (No7)
   2.0276e-07 prot_P78417 [extracellular] + pmet_HMR_2096 [mitochondria] → 4-hydroxy-17beta-estradiol-2-S-glutathione [mitochondria]
   Genes: GSTO1

360. (No8)
   2.0276e-07 prot_Q03013 [extracellular] + pmet_HMR_2096 [mitochondria] → 4-hydroxy-17beta-estradiol-2-S-glutathione [mitochondria]
   Genes: GSTM4

361. (No9)
   2.0276e-07 prot_O15217 [extracellular] + pmet_HMR_2096 [mitochondria] → 4-hydroxy-17beta-estradiol-2-S-glutathione [mitochondria]
   Genes: GSTA4

362. (No10)
   2.0276e-07 prot_Q9Y2Q3 [extracellular] + pmet_HMR_2096 [mitochondria] → 4-hydroxy-17beta-estradiol-2-S-glutathione [mitochondria]
   Genes: GSTK1

363. (No2)
   2.8935e-08 prot_P09211 [extracellular] + pmet_HMR_2073 [mitochondria] → estrone-2,3-quinone [mitochondria] + GSH [mitochondria]
   Genes: GSTP1

364. (No3)
   2.8935e-08 prot_Q99735 [extracellular] + pmet_HMR_2073 [mitochondria] → estrone-2,3-quinone [mitochondria] + GSH [mitochondria]
   Genes: MGST2

365. (No4)
   2.8935e-08 prot_O43708 [extracellular] + pmet_HMR_2073 [mitochondria] → estrone-2,3-quinone [mitochondria] + GSH [mitochondria]
   Genes: GSTZ1

366. (No5)
   2.8935e-08 prot_P21266 [extracellular] + pmet_HMR_2073 [mitochondria] → estrone-2,3-quinone [mitochondria] + GSH [mitochondria]
   Genes: GSTM3

367. (No6)
   2.8935e-08 prot_O14880 [extracellular] + pmet_HMR_2073 [mitochondria] → estrone-2,3-quinone [mitochondria] + GSH [mitochondria]
   Genes: MGST3

368. (No7)
   2.8935e-08 prot_P78417 [extracellular] + pmet_HMR_2073 [mitochondria] → estrone-2,3-quinone [mitochondria] + GSH [mitochondria]
   Genes: GSTO1

369. (No8)
   2.8935e-08 prot_Q03013 [extracellular] + pmet_HMR_2073 [mitochondria] → estrone-2,3-quinone [mitochondria] + GSH [mitochondria]
   Genes: GSTM4

370. (No9)
   2.8935e-08 prot_O15217 [extracellular] + pmet_HMR_2073 [mitochondria] → estrone-2,3-quinone [mitochondria] + GSH [mitochondria]
   Genes: GSTA4

371. (No10)
   2.8935e-08 prot_Q9Y2Q3 [extracellular] + pmet_HMR_2073 [mitochondria] → estrone-2,3-quinone [mitochondria] + GSH [mitochondria]
   Genes: GSTK1

372. (reversible) (No2)
   2.0276e-07 prot_P09211 [extracellular] + pmet_HMR_2073_REV [mitochondria] → 2-hydroxyestrone-4-S-glutathione [mitochondria]
   Genes: GSTP1

373. (reversible) (No3)
   2.0276e-07 prot_Q99735 [extracellular] + pmet_HMR_2073_REV [mitochondria] → 2-hydroxyestrone-4-S-glutathione [mitochondria]
   Genes: MGST2

374. (reversible) (No4)
   2.0276e-07 prot_O43708 [extracellular] + pmet_HMR_2073_REV [mitochondria] → 2-hydroxyestrone-4-S-glutathione [mitochondria]
   Genes: GSTZ1

375. (reversible) (No5)
   2.0276e-07 prot_P21266 [extracellular] + pmet_HMR_2073_REV [mitochondria] → 2-hydroxyestrone-4-S-glutathione [mitochondria]
   Genes: GSTM3

376. (reversible) (No6)
   2.0276e-07 prot_O14880 [extracellular] + pmet_HMR_2073_REV [mitochondria] → 2-hydroxyestrone-4-S-glutathione [mitochondria]
   Genes: MGST3

377. (reversible) (No7)
   2.0276e-07 prot_P78417 [extracellular] + pmet_HMR_2073_REV [mitochondria] → 2-hydroxyestrone-4-S-glutathione [mitochondria]
   Genes: GSTO1

378. (reversible) (No8)
   2.0276e-07 prot_Q03013 [extracellular] + pmet_HMR_2073_REV [mitochondria] → 2-hydroxyestrone-4-S-glutathione [mitochondria]
   Genes: GSTM4

379. (reversible) (No9)
   2.0276e-07 prot_O15217 [extracellular] + pmet_HMR_2073_REV [mitochondria] → 2-hydroxyestrone-4-S-glutathione [mitochondria]
   Genes: GSTA4

380. (reversible) (No10)
   2.0276e-07 prot_Q9Y2Q3 [extracellular] + pmet_HMR_2073_REV [mitochondria] → 2-hydroxyestrone-4-S-glutathione [mitochondria]
   Genes: GSTK1

381. (No2)
   2.8935e-08 prot_P09211 [extracellular] + pmet_HMR_2069 [mitochondria] → estrone-2,3-quinone [mitochondria] + GSH [mitochondria]
   Genes: GSTP1

382. (No3)
   2.8935e-08 prot_Q99735 [extracellular] + pmet_HMR_2069 [mitochondria] → estrone-2,3-quinone [mitochondria] + GSH [mitochondria]
   Genes: MGST2

383. (No4)
   2.8935e-08 prot_O43708 [extracellular] + pmet_HMR_2069 [mitochondria] → estrone-2,3-quinone [mitochondria] + GSH [mitochondria]
   Genes: GSTZ1

384. (No5)
   2.8935e-08 prot_P21266 [extracellular] + pmet_HMR_2069 [mitochondria] → estrone-2,3-quinone [mitochondria] + GSH [mitochondria]
   Genes: GSTM3

385. (No6)
   2.8935e-08 prot_O14880 [extracellular] + pmet_HMR_2069 [mitochondria] → estrone-2,3-quinone [mitochondria] + GSH [mitochondria]
   Genes: MGST3

386. (No7)
   2.8935e-08 prot_P78417 [extracellular] + pmet_HMR_2069 [mitochondria] → estrone-2,3-quinone [mitochondria] + GSH [mitochondria]
   Genes: GSTO1

387. (No8)
   2.8935e-08 prot_Q03013 [extracellular] + pmet_HMR_2069 [mitochondria] → estrone-2,3-quinone [mitochondria] + GSH [mitochondria]
   Genes: GSTM4

388. (No9)
   2.8935e-08 prot_O15217 [extracellular] + pmet_HMR_2069 [mitochondria] → estrone-2,3-quinone [mitochondria] + GSH [mitochondria]
   Genes: GSTA4

389. (No10)
   2.8935e-08 prot_Q9Y2Q3 [extracellular] + pmet_HMR_2069 [mitochondria] → estrone-2,3-quinone [mitochondria] + GSH [mitochondria]
   Genes: GSTK1

390. (arm)
   2-hydroxyestrone-1-S-glutathione → pmet_HMR_2070  (endoplasmic reticulum)
   Genes: MGST1 or GSTP1 or MGST2 or GSTZ1 or GSTM3 or MGST3 or GSTO1 or GSTM4 or GSTA4 or GSTK1

391. (No1)
   2.8935e-08 prot_P10620 [extracellular] + pmet_HMR_2070 [endoplasmic reticulum] → estrone-2,3-quinone [endoplasmic reticulum] + GSH [endoplasmic reticulum]
   Genes: MGST1

392. (reversible) (arm)
   estrone-2,3-quinone + GSH → pmet_HMR_2070_REV  (endoplasmic reticulum)
   Genes: MGST1 or GSTP1 or MGST2 or GSTZ1 or GSTM3 or MGST3 or GSTO1 or GSTM4 or GSTA4 or GSTK1

393. (reversible) (No1)
   2.0276e-07 prot_P10620 [extracellular] + pmet_HMR_2070_REV [endoplasmic reticulum] → 2-hydroxyestrone-1-S-glutathione [endoplasmic reticulum]
   Genes: MGST1

394. (reversible) (No2)
   2.0276e-07 prot_P09211 [extracellular] + pmet_HMR_2070_REV [endoplasmic reticulum] → 2-hydroxyestrone-1-S-glutathione [endoplasmic reticulum]
   Genes: GSTP1

395. (reversible) (No3)
   2.0276e-07 prot_Q99735 [extracellular] + pmet_HMR_2070_REV [endoplasmic reticulum] → 2-hydroxyestrone-1-S-glutathione [endoplasmic reticulum]
   Genes: MGST2

396. (reversible) (No4)
   2.0276e-07 prot_O43708 [extracellular] + pmet_HMR_2070_REV [endoplasmic reticulum] → 2-hydroxyestrone-1-S-glutathione [endoplasmic reticulum]
   Genes: GSTZ1

397. (reversible) (No5)
   2.0276e-07 prot_P21266 [extracellular] + pmet_HMR_2070_REV [endoplasmic reticulum] → 2-hydroxyestrone-1-S-glutathione [endoplasmic reticulum]
   Genes: GSTM3

398. (reversible) (No6)
   2.0276e-07 prot_O14880 [extracellular] + pmet_HMR_2070_REV [endoplasmic reticulum] → 2-hydroxyestrone-1-S-glutathione [endoplasmic reticulum]
   Genes: MGST3

399. (reversible) (No7)
   2.0276e-07 prot_P78417 [extracellular] + pmet_HMR_2070_REV [endoplasmic reticulum] → 2-hydroxyestrone-1-S-glutathione [endoplasmic reticulum]
   Genes: GSTO1

400. (reversible) (No8)
   2.0276e-07 prot_Q03013 [extracellular] + pmet_HMR_2070_REV [endoplasmic reticulum] → 2-hydroxyestrone-1-S-glutathione [endoplasmic reticulum]
   Genes: GSTM4

401. (reversible) (No9)
   2.0276e-07 prot_O15217 [extracellular] + pmet_HMR_2070_REV [endoplasmic reticulum] → 2-hydroxyestrone-1-S-glutathione [endoplasmic reticulum]
   Genes: GSTA4

402. (reversible) (No10)
   2.0276e-07 prot_Q9Y2Q3 [extracellular] + pmet_HMR_2070_REV [endoplasmic reticulum] → 2-hydroxyestrone-1-S-glutathione [endoplasmic reticulum]
   Genes: GSTK1

403. (reversible) (arm)
   estrone-2,3-quinone + GSH → pmet_HMR_2074_REV  (endoplasmic reticulum)
   Genes: MGST1 or GSTP1 or MGST2 or GSTZ1 or GSTM3 or MGST3 or GSTO1 or GSTM4 or GSTA4 or GSTK1

404. (reversible) (No1)
   2.0276e-07 prot_P10620 [extracellular] + pmet_HMR_2074_REV [endoplasmic reticulum] → 2-hydroxyestrone-4-S-glutathione [endoplasmic reticulum]
   Genes: MGST1

405. (arm)
   2-hydroxyestrone-4-S-glutathione → pmet_HMR_2074  (endoplasmic reticulum)
   Genes: MGST1 or GSTP1 or MGST2 or GSTZ1 or GSTM3 or MGST3 or GSTO1 or GSTM4 or GSTA4 or GSTK1

406. (No1)
   2.8935e-08 prot_P10620 [extracellular] + pmet_HMR_2074 [endoplasmic reticulum] → estrone-2,3-quinone [endoplasmic reticulum] + GSH [endoplasmic reticulum]
   Genes: MGST1

407. (arm)
   17beta-estradiol-3,4-quinone + GSH → pmet_HMR_2097  (endoplasmic reticulum)
   Genes: MGST1 or GSTP1 or MGST2 or GSTZ1 or GSTM3 or MGST3 or GSTO1 or GSTM4 or GSTA4 or GSTK1

408. (No1)
   2.0276e-07 prot_P10620 [extracellular] + pmet_HMR_2097 [endoplasmic reticulum] → 4-hydroxy-17beta-estradiol-2-S-glutathione [endoplasmic reticulum]
   Genes: MGST1

409. (reversible) (arm)
   4-hydroxy-17beta-estradiol-2-S-glutathione → pmet_HMR_2097_REV  (endoplasmic reticulum)
   Genes: MGST1 or GSTP1 or MGST2 or GSTZ1 or GSTM3 or MGST3 or GSTO1 or GSTM4 or GSTA4 or GSTK1

410. (reversible) (No1)
   2.8935e-08 prot_P10620 [extracellular] + pmet_HMR_2097_REV [endoplasmic reticulum] → 17beta-estradiol-3,4-quinone [endoplasmic reticulum] + GSH [endoplasmic reticulum]
   Genes: MGST1

411. (arm)
   17beta-estradiol-2,3-quinone + GSH → pmet_HMR_2108  (endoplasmic reticulum)
   Genes: MGST1 or GSTP1 or MGST2 or GSTZ1 or GSTM3 or MGST3 or GSTO1 or GSTM4 or GSTA4 or GSTK1

412. (No1)
   2.0276e-07 prot_P10620 [extracellular] + pmet_HMR_2108 [endoplasmic reticulum] → 2-hydroxy-17beta-estradiol-4-S-glutathione [endoplasmic reticulum]
   Genes: MGST1

413. (reversible) (arm)
   2-hydroxy-17beta-estradiol-4-S-glutathione → pmet_HMR_2108_REV  (endoplasmic reticulum)
   Genes: MGST1 or GSTP1 or MGST2 or GSTZ1 or GSTM3 or MGST3 or GSTO1 or GSTM4 or GSTA4 or GSTK1

414. (reversible) (No1)
   2.8935e-08 prot_P10620 [extracellular] + pmet_HMR_2108_REV [endoplasmic reticulum] → 17beta-estradiol-2,3-quinone [endoplasmic reticulum] + GSH [endoplasmic reticulum]
   Genes: MGST1

415. (arm)
   17beta-estradiol-2,3-quinone + GSH → pmet_HMR_2112  (endoplasmic reticulum)
   Genes: MGST1 or GSTP1 or MGST2 or GSTZ1 or GSTM3 or MGST3 or GSTO1 or GSTM4 or GSTA4 or GSTK1

416. (No1)
   2.0276e-07 prot_P10620 [extracellular] + pmet_HMR_2112 [endoplasmic reticulum] → 2-hydroxy-17beta-estradiol-1-S-glutathione [endoplasmic reticulum]
   Genes: MGST1

417. (reversible) (arm)
   2-hydroxy-17beta-estradiol-1-S-glutathione → pmet_HMR_2112_REV  (endoplasmic reticulum)
   Genes: MGST1 or GSTP1 or MGST2 or GSTZ1 or GSTM3 or MGST3 or GSTO1 or GSTM4 or GSTA4 or GSTK1

418. (reversible) (No1)
   2.8935e-08 prot_P10620 [extracellular] + pmet_HMR_2112_REV [endoplasmic reticulum] → 17beta-estradiol-2,3-quinone [endoplasmic reticulum] + GSH [endoplasmic reticulum]
   Genes: MGST1

419. (reversible) (arm)
   estrone-3,4-quinone + GSH → pmet_HMR_2085_REV  (endoplasmic reticulum)
   Genes: MGST1 or GSTP1 or MGST2 or GSTZ1 or GSTM3 or MGST3 or GSTO1 or GSTM4 or GSTA4 or GSTK1

420. (reversible) (No1)
   2.0276e-07 prot_P10620 [extracellular] + pmet_HMR_2085_REV [endoplasmic reticulum] → 4-hydroxyestrone-2-S-glutathione [endoplasmic reticulum]
   Genes: MGST1

421. (arm)
   4-hydroxyestrone-2-S-glutathione → pmet_HMR_2085  (endoplasmic reticulum)
   Genes: MGST1 or GSTP1 or MGST2 or GSTZ1 or GSTM3 or MGST3 or GSTO1 or GSTM4 or GSTA4 or GSTK1

422. (No1)
   2.8935e-08 prot_P10620 [extracellular] + pmet_HMR_2085 [endoplasmic reticulum] → estrone-3,4-quinone [endoplasmic reticulum] + GSH [endoplasmic reticulum]
   Genes: MGST1

423. (No2)
   2.8935e-08 prot_P09211 [extracellular] + pmet_HMR_2085 [endoplasmic reticulum] → estrone-3,4-quinone [endoplasmic reticulum] + GSH [endoplasmic reticulum]
   Genes: GSTP1

424. (No3)
   2.8935e-08 prot_Q99735 [extracellular] + pmet_HMR_2085 [endoplasmic reticulum] → estrone-3,4-quinone [endoplasmic reticulum] + GSH [endoplasmic reticulum]
   Genes: MGST2

425. (No4)
   2.8935e-08 prot_O43708 [extracellular] + pmet_HMR_2085 [endoplasmic reticulum] → estrone-3,4-quinone [endoplasmic reticulum] + GSH [endoplasmic reticulum]
   Genes: GSTZ1

426. (No5)
   2.8935e-08 prot_P21266 [extracellular] + pmet_HMR_2085 [endoplasmic reticulum] → estrone-3,4-quinone [endoplasmic reticulum] + GSH [endoplasmic reticulum]
   Genes: GSTM3

427. (No6)
   2.8935e-08 prot_O14880 [extracellular] + pmet_HMR_2085 [endoplasmic reticulum] → estrone-3,4-quinone [endoplasmic reticulum] + GSH [endoplasmic reticulum]
   Genes: MGST3

428. (No7)
   2.8935e-08 prot_P78417 [extracellular] + pmet_HMR_2085 [endoplasmic reticulum] → estrone-3,4-quinone [endoplasmic reticulum] + GSH [endoplasmic reticulum]
   Genes: GSTO1

429. (No8)
   2.8935e-08 prot_Q03013 [extracellular] + pmet_HMR_2085 [endoplasmic reticulum] → estrone-3,4-quinone [endoplasmic reticulum] + GSH [endoplasmic reticulum]
   Genes: GSTM4

430. (No9)
   2.8935e-08 prot_O15217 [extracellular] + pmet_HMR_2085 [endoplasmic reticulum] → estrone-3,4-quinone [endoplasmic reticulum] + GSH [endoplasmic reticulum]
   Genes: GSTA4

431. (No10)
   2.8935e-08 prot_Q9Y2Q3 [extracellular] + pmet_HMR_2085 [endoplasmic reticulum] → estrone-3,4-quinone [endoplasmic reticulum] + GSH [endoplasmic reticulum]
   Genes: GSTK1

432. (reversible) (No2)
   2.0276e-07 prot_P09211 [extracellular] + pmet_HMR_2085_REV [endoplasmic reticulum] → 4-hydroxyestrone-2-S-glutathione [endoplasmic reticulum]
   Genes: GSTP1

433. (reversible) (No3)
   2.0276e-07 prot_Q99735 [extracellular] + pmet_HMR_2085_REV [endoplasmic reticulum] → 4-hydroxyestrone-2-S-glutathione [endoplasmic reticulum]
   Genes: MGST2

434. (reversible) (No4)
   2.0276e-07 prot_O43708 [extracellular] + pmet_HMR_2085_REV [endoplasmic reticulum] → 4-hydroxyestrone-2-S-glutathione [endoplasmic reticulum]
   Genes: GSTZ1

435. (reversible) (No5)
   2.0276e-07 prot_P21266 [extracellular] + pmet_HMR_2085_REV [endoplasmic reticulum] → 4-hydroxyestrone-2-S-glutathione [endoplasmic reticulum]
   Genes: GSTM3

436. (reversible) (No6)
   2.0276e-07 prot_O14880 [extracellular] + pmet_HMR_2085_REV [endoplasmic reticulum] → 4-hydroxyestrone-2-S-glutathione [endoplasmic reticulum]
   Genes: MGST3

437. (reversible) (No7)
   2.0276e-07 prot_P78417 [extracellular] + pmet_HMR_2085_REV [endoplasmic reticulum] → 4-hydroxyestrone-2-S-glutathione [endoplasmic reticulum]
   Genes: GSTO1

438. (reversible) (No8)
   2.0276e-07 prot_Q03013 [extracellular] + pmet_HMR_2085_REV [endoplasmic reticulum] → 4-hydroxyestrone-2-S-glutathione [endoplasmic reticulum]
   Genes: GSTM4

439. (reversible) (No9)
   2.0276e-07 prot_O15217 [extracellular] + pmet_HMR_2085_REV [endoplasmic reticulum] → 4-hydroxyestrone-2-S-glutathione [endoplasmic reticulum]
   Genes: GSTA4

440. (reversible) (No10)
   2.0276e-07 prot_Q9Y2Q3 [extracellular] + pmet_HMR_2085_REV [endoplasmic reticulum] → 4-hydroxyestrone-2-S-glutathione [endoplasmic reticulum]
   Genes: GSTK1

441. (reversible) (No2)
   2.8935e-08 prot_P09211 [extracellular] + pmet_HMR_2112_REV [endoplasmic reticulum] → 17beta-estradiol-2,3-quinone [endoplasmic reticulum] + GSH [endoplasmic reticulum]
   Genes: GSTP1

442. (reversible) (No3)
   2.8935e-08 prot_Q99735 [extracellular] + pmet_HMR_2112_REV [endoplasmic reticulum] → 17beta-estradiol-2,3-quinone [endoplasmic reticulum] + GSH [endoplasmic reticulum]
   Genes: MGST2

443. (reversible) (No4)
   2.8935e-08 prot_O43708 [extracellular] + pmet_HMR_2112_REV [endoplasmic reticulum] → 17beta-estradiol-2,3-quinone [endoplasmic reticulum] + GSH [endoplasmic reticulum]
   Genes: GSTZ1

444. (reversible) (No5)
   2.8935e-08 prot_P21266 [extracellular] + pmet_HMR_2112_REV [endoplasmic reticulum] → 17beta-estradiol-2,3-quinone [endoplasmic reticulum] + GSH [endoplasmic reticulum]
   Genes: GSTM3

445. (reversible) (No6)
   2.8935e-08 prot_O14880 [extracellular] + pmet_HMR_2112_REV [endoplasmic reticulum] → 17beta-estradiol-2,3-quinone [endoplasmic reticulum] + GSH [endoplasmic reticulum]
   Genes: MGST3

446. (reversible) (No7)
   2.8935e-08 prot_P78417 [extracellular] + pmet_HMR_2112_REV [endoplasmic reticulum] → 17beta-estradiol-2,3-quinone [endoplasmic reticulum] + GSH [endoplasmic reticulum]
   Genes: GSTO1

447. (reversible) (No8)
   2.8935e-08 prot_Q03013 [extracellular] + pmet_HMR_2112_REV [endoplasmic reticulum] → 17beta-estradiol-2,3-quinone [endoplasmic reticulum] + GSH [endoplasmic reticulum]
   Genes: GSTM4

448. (reversible) (No9)
   2.8935e-08 prot_O15217 [extracellular] + pmet_HMR_2112_REV [endoplasmic reticulum] → 17beta-estradiol-2,3-quinone [endoplasmic reticulum] + GSH [endoplasmic reticulum]
   Genes: GSTA4

Subsystem: Estrogen metabolism